One subsystem of C_beijerinckii_13821 (DriesClose/Validation-PaRMMoSaHN), a genome-scale metabolic model of an organism or community that the file does not name: 5 reactions and 3 genes.

reaction | equation | compartment | EC | gene rule | PMID
Allantoin amidohydrolase | H2O + Allantoin => Allantoate | cytosol | 3.5.2.5 | EGBHEG_00985 or EGBHEG_01130 | -
allantoate amidinohydrolase (decarboxylating) | H2O + 2 H+ + Allantoate => CO2 + NH3 + Ureidoglycine | cytosol | 3.5.3.9 | EGBHEG_00995 | -
allantoate amidohydrolase | 2 H2O + 2 H+ + Allantoate => CO2 + 2 NH3 + Ureidoglycolate | cytosol | 3.5.3.9 | EGBHEG_00995 | -
Allantoin amidohydrolase | H2O + (R)-Allantoin => Allantoate | cytosol | 3.5.2.5 | EGBHEG_00985 or EGBHEG_01130 | -
(S)(+)-Allantoin amidohydrolase | H2O + (S)-(+)-allantoin => Allantoate | cytosol | 3.5.2.5 | EGBHEG_00985 or EGBHEG_01130 | -

Subsystem: allantoin degradation to ureidoglycolate II (ammonia producing)